A KEGG organism pathway
Organism: Neisseria meningitidis MC58 (serogroup B) (Prokaryotes > Bacteria > Betaproteobacteria > Neisseria)
Projected from a reference pathway through KEGG orthologs, so not all of it need apply to this organism.

Reaction sequence 1 (genes listed for only part of it)
1. D-Glyceraldehyde 3-phosphate + Pyruvate <=> 1-Deoxy-D-xylulose 5-phosphate. Pyruvate + D-Glyceraldehyde 3-phosphate <=> 1-Deoxy-D-xylulose 5-phosphate + CO2 (R05636, EC 2.2.1.7). Catalysed by 1-deoxy-D-xylulose-5-phosphate synthase: dxs (NMB1867).
2. 1-Deoxy-D-xylulose 5-phosphate => 2-C-Methyl-D-erythritol 4-phosphate. 2-C-Methyl-D-erythritol 4-phosphate + NADP+ <=> 1-Deoxy-D-xylulose 5-phosphate + NADPH + H+ (R05688, EC 1.1.1.267). Catalysed by 1-deoxy-D-xylulose-5-phosphate reductoisomerase: dxr (NMB0184).
3. 2-C-Methyl-D-erythritol 4-phosphate => 4-(Cytidine 5'-diphospho)-2-C-methyl-D-erythritol. 2-C-Methyl-D-erythritol 4-phosphate + CTP <=> 4-(Cytidine 5'-diphospho)-2-C-methyl-D-erythritol + Diphosphate (R05633, EC 2.7.7.60). Catalysed by 2-C-methyl-D-erythritol 4-phosphate cytidylyltransferase: NMB1513.
4. 4-(Cytidine 5'-diphospho)-2-C-methyl-D-erythritol => 2-Phospho-4-(cytidine 5'-diphospho)-2-C-methyl-D-erythritol. 4-(Cytidine 5'-diphospho)-2-C-methyl-D-erythritol + ATP <=> 2-Phospho-4-(cytidine 5'-diphospho)-2-C-methyl-D-erythritol + ADP (R05634, EC 2.7.1.148). Catalysed by 4-diphosphocytidyl-2-C-methyl-D-erythritol kinase: NMB0874.
5. 2-Phospho-4-(cytidine 5'-diphospho)-2-C-methyl-D-erythritol => 2-C-Methyl-D-erythritol 2,4-cyclodiphosphate. 2-Phospho-4-(cytidine 5'-diphospho)-2-C-methyl-D-erythritol <=> 2-C-Methyl-D-erythritol 2,4-cyclodiphosphate + CMP (R05637, EC 4.6.1.12). Catalysed by 2-C-methyl-D-erythritol 2,4-cyclodiphosphate synthase: NMB1512.
6. 2-C-Methyl-D-erythritol 2,4-cyclodiphosphate => 1-Hydroxy-2-methyl-2-butenyl 4-diphosphate. 2-C-Methyl-D-erythritol 2,4-cyclodiphosphate + 2 Reduced ferredoxin <=> 1-Hydroxy-2-methyl-2-butenyl 4-diphosphate + H2O + 2 Oxidized ferredoxin (R08689, EC 1.17.7.1). Catalysed by (E)-4-hydroxy-3-methylbut-2-enyl-diphosphate synthase: gcpE (NMB1310). Alternatively: 1-Hydroxy-2-methyl-2-butenyl 4-diphosphate + H2O + Oxidized flavodoxin <=> 2-C-Methyl-D-erythritol 2,4-cyclodiphosphate + Reduced flavodoxin (R10859, EC 1.17.7.3). Catalysed by (E)-4-hydroxy-3-methylbut-2-enyl-diphosphate synthase: gcpE.
7. 1-Hydroxy-2-methyl-2-butenyl 4-diphosphate => Isopentenyl diphosphate. 1-Hydroxy-2-methyl-2-butenyl 4-diphosphate + 2 Reduced ferredoxin + 2 H+ <=> Isopentenyl diphosphate + 2 Oxidized ferredoxin + H2O (R05884, EC 1.17.7.4). Catalysed by 4-hydroxy-3-methylbut-2-en-1-yl diphosphate reductase: lytB (NMB1831).
8. Isopentenyl diphosphate <=> Dimethylallyl diphosphate. Reaction R01123. No gene is listed for this step.

Reaction sequence 2 (genes listed for only part of it)
1. Dimethylallyl diphosphate + Isopentenyl diphosphate => Geranyl diphosphate. Dimethylallyl diphosphate + Isopentenyl diphosphate <=> Diphosphate + Geranyl diphosphate (R01658, EC 2.5.1.1). Catalysed by farnesyl diphosphate synthase: ispA (NMB0261).
2. Geranyl diphosphate + Isopentenyl diphosphate => trans,trans-Farnesyl diphosphate. Geranyl diphosphate + Isopentenyl diphosphate <=> Diphosphate + trans,trans-Farnesyl diphosphate (R02003, EC 2.5.1.10). Catalysed by farnesyl diphosphate synthase: ispA.
3. trans,trans-Farnesyl diphosphate + Isopentenyl diphosphate => Geranylgeranyl diphosphate. Reaction R02061. No gene is listed for this step.

Further reactions
  trans-Anhydromevalonate 5-phosphate => Isopentenyl phosphate. trans-Anhydromevalonate 5-phosphate <=> Isopentenyl phosphate + CO2 (R12895, EC 4.1.1.126). Catalysed by flavin prenyltransferase: ubiX (NMB1945).
  1-Hydroxy-2-methyl-2-butenyl 4-diphosphate => Dimethylallyl diphosphate. Dimethylallyl diphosphate + 2 Oxidized ferredoxin + H2O <=> 1-Hydroxy-2-methyl-2-butenyl 4-diphosphate + 2 Reduced ferredoxin + 2 H+ (R08210, EC 1.17.7.4). Catalysed by 4-hydroxy-3-methylbut-2-en-1-yl diphosphate reductase: lytB.
  trans,trans-Farnesyl diphosphate => di-trans,poly-cis-Undecaprenyl diphosphate. trans,trans-Farnesyl diphosphate + 8 Isopentenyl diphosphate <=> di-trans,poly-cis-Undecaprenyl diphosphate + 8 Diphosphate (R06447, EC 2.5.1.31). Catalysed by undecaprenyl diphosphate synthase: uppS (NMB0186).
  trans,trans-Farnesyl diphosphate => all-trans-Octaprenyl diphosphate. trans,trans-Farnesyl diphosphate + 5 Isopentenyl diphosphate <=> all-trans-Octaprenyl diphosphate + 5 Diphosphate (R09248, EC 2.5.1.90). Catalysed by octaprenyl-diphosphate synthase: ispB (NMB0326).

Compounds on the reference map, across all species
Pyruvate; Acetyl-CoA; D-Glyceraldehyde 3-phosphate; Isopentenyl diphosphate; Dimethylallyl diphosphate; Acetoacetyl-CoA; Geranyl diphosphate; Geranylgeranyl diphosphate; (S)-3-Hydroxy-3-methylglutaryl-CoA; (R)-Mevalonate; trans,trans-Farnesyl diphosphate; (R)-5-Phosphomevalonate; (2E,6E)-Farnesol; (R)-5-Diphosphomevalonate; all-trans-Hexaprenyl diphosphate; cis-1,4-Polyisoprene; 2-trans,6-trans-Farnesal; all-trans-Nonaprenyl diphosphate; all-trans-Octaprenyl diphosphate; all-trans-Heptaprenyl diphosphate; Protein C-terminal S-farnesyl-L-cysteine; di-trans,poly-cis-Undecaprenyl diphosphate; Protein C-terminal S-farnesyl-L-cysteine methyl ester; Phytyl diphosphate; ditrans,polycis-Polyprenyl diphosphate; Polyprenol; 2-C-Methyl-D-erythritol 4-phosphate; 4-(Cytidine 5'-diphospho)-2-C-methyl-D-erythritol; 2-Phospho-4-(cytidine 5'-diphospho)-2-C-methyl-D-erythritol; 1-Deoxy-D-xylulose 5-phosphate; 2-C-Methyl-D-erythritol 2,4-cyclodiphosphate; 1-Hydroxy-2-methyl-2-butenyl 4-diphosphate; Isoprene; 2-cis,6-trans-Farnesyl diphosphate; all-trans-Decaprenyl diphosphate; trans,octacis-Decaprenyl diphosphate; Farnesylcysteine; 2-cis,6-cis-Farnesyl diphosphate; tritrans,heptacis-Undecaprenyl diphosphate; trans,polycis-Polyprenyl diphosphate; S-Farnesyl protein; trans,trans-Farnesyl phosphate; Isopentenyl phosphate; (R)-Mevalonate 3-phosphate; (R)-Mevalonate 3,5-bisphosphate; trans-Anhydromevalonate 5-phosphate

Name of this pathway: Terpenoid backbone biosynthesis - Neisseria meningitidis MC58 (serogroup B)
KEGG pathway nme00900
Class: Metabolism > Metabolism of terpenoids and polyketides

Terpenoids, also known as isoprenoids, are a large class of natural products consisting of isoprene (C5) units. There are two biosynthetic pathways, the mevalonate pathway and the non-mevalonate pathway or the MEP/DOXP pathway, for the terpenoid building blocks: isopentenyl diphosphate (IPP) and dimethylallyl diphosphate (DMAPP). The action of prenyltransferases then generates higher-order building blocks: geranyl diphosphate (GPP), farsenyl diphosphate (FPP), and geranylgeranyl diphosphate (GGPP), which are the precursors of monoterpenoids (C10), sesquiterpenoids (C15), and diterpenoids (C20), respectively. Condensation of these building blocks gives rise to the precursors of sterols (C30) and carotenoids (C40). The MEP/DOXP pathway is absent in higher animals and fungi, but in green plants the MEP/DOXP and mevalonate pathways co-exist in separate cellular compartments. The MEP/DOXP pathway, operating in the plastids, is responsible for the formation of essential oil monoterpenes and linalyl acetate, some sesquiterpenes, diterpenes, and carotenoids and phytol. The mevalonate pathway, operating in the cytosol, gives rise to triterpenes, sterols, and most sesquiterpenes.

Related pathways
  Glycolysis / Gluconeogenesis; Ubiquinone and other terpenoid-quinone biosynthesis; Cysteine and methionine metabolism; Carotenoid biosynthesis
